AGORA2 Helicobacter pylori HP250BFiii: Flavonoid, isoflavonoid, and polyphenol metabolism
Organism: Helicobacter pylori HP250BFiii
12 reactions and 7 genes.
Reactions are grouped by the subsystem they have in other AGORA2 strains.

1. hydroxycinnamoyl-CoA:anthocyanidin 3,5-diglucoside 5-O-glucoside-6-O-hydroxycinnamoyltransferase (HCCOAHCLT)
   Caffeoyl-CoA + Pelargonidin 3,5-di-beta-D-glucoside <=> CoA + H+ + Pelargonidin 3-glucoside 5-caffeoylglucoside  (cytoplasm)
   Genes: HMPREF1445_RS06515

2. hydroxycinnamoyl-CoA:anthocyanidin 3,5-diglucoside 5-O-glucoside-6-O-hydroxycinnamoyltransferase (HCCOAHCMLT)
   Caffeoyl-CoA + Delphinidin 3,5-diglucoside <=> CoA + Delphinidin 3-glucoside 5-caffoyl-glucoside + H+  (cytoplasm)
   Genes: HMPREF1445_RS06515

3. hydroxycinnamoyl-CoA:anthocyanidin 3,5-diglucoside 5-O-glucoside-6-O-hydroxycinnamoyltransferase (HCCOAHCT)
   4-coumaroyl-CoA(4-) + Pelargonidin 3,5-di-beta-D-glucoside <=> Pelargonidin 3-O-beta-D-glucoside 5-O-(6-coumaroyl-beta-D-glucoside) + CoA  (cytoplasm)
   Genes: HMPREF1445_RS06515

4. hydroxycinnamoyl-CoA:anthocyanidin 3,5-diglucoside 5-O-glucoside-6-O-hydroxycinnamoyltransferase (HCLCOAHCT)
   4-coumaroyl-CoA(4-) + Delphinidin 3,5-diglucoside <=> Delphinidin 3-O-beta-D-glucoside 5-O-(6-coumaroyl-beta-D-glucoside) + CoA  (cytoplasm)
   Genes: HMPREF1445_RS06515

5. hydroxycinnamoyl-CoA:anthocyanidin 3,5-diglucoside 5-O-glucoside-6-O-hydroxycinnamoyltransferase (HCMLCOAHCLT)
   Caffeoyl-CoA + Cyanin <=> Cyanidin 3-glucoside 5-caffeoylglucoside + CoA + H+  (cytoplasm)
   Genes: HMPREF1445_RS06515

6. hydroxycinnamoyl-CoA:anthocyanidin 3,5-diglucoside 5-O-glucoside-6-O-hydroxycinnamoyltransferase (HCMLCOAHCT)
   4-coumaroyl-CoA(4-) + Cyanin <=> Cyanidin 3-O-beta-D-glucoside 5-O-(6-coumaroyl-beta-D-glucoside) + CoA  (cytoplasm)
   Genes: HMPREF1445_RS06515

7. Malonyl-CoA:anthranilate N-malonyltransferase (MCOAMT)
   anthranilate + Malonyl-CoA <=> CoA + N-Malonylanthranilate  (cytoplasm)
   Genes: HMPREF1445_RS08205

8. S-adenosyl-L-methionine:16-methoxy-2,3-dihydro-3-hydroxytabersonine N-methyltransferase (MDHHTMT)
   16-Methoxy-2,3-dihydro-3-hydroxytabersonine + S-Adenosyl-L-methionine <=> S-Adenosyl-L-homocysteine + Deacetoxyvindoline + H+  (cytoplasm)
   Genes: WP_000062735.1 or HMPREF1445_RS03440

9. S-Adenosyl-L-methionine:5,7,4-trihydroxyflavone 4-O-methyltransferase (SMTHFMT)
   S-Adenosyl-L-methionine + Apigenin <=> Acacetin + S-Adenosyl-L-homocysteine + H+  (cytoplasm)
   Genes: HMPREF1445_RS06075

10. (R)-mandelate:NAD+ 2-oxidoreductase (MNDLTOR)
   NAD+ + (R)-Mandelate <=> Benzoylformate + H+ + NADH  (cytoplasm)
   Genes: WP_001949375.1 or HMPREF1445_RS04685

11. (R)-(+)-Citronellal:NAD+ Oxidoreductase (RCTRNLOR)
   H2O + NAD+ + (R)-(+)-Citronellal <=> Citronellate + 2 H+ + NADH  (cytoplasm)
   Genes: WP_001949375.1 or HMPREF1445_RS04685

12. (S)-(-)-Citronellal:NAD+ Oxidoreductase (SCTRNLOR)
   H2O + NAD+ + (S)-3,7-Dimethyloct-6-enal <=> Citronellate + 2 H+ + NADH  (cytoplasm)
   Genes: HMPREF1445_RS04685 or WP_001949375.1